Pathway: Metabolic pathways - Plutella xylostella (diamondback moth) (part 8 of 9)
KEGG pathway pxy01100
Organism: Plutella xylostella (diamondback moth) (Eukaryotes > Animals > Insects > Lepidoptera)
Projected from a reference pathway through KEGG orthologs, so not all of it need apply to this organism.

[Further reactions]
  sn-Glycerol 3-phosphate <=> Glycerone phosphate. sn-Glycerol 3-phosphate + FAD <=> Glycerone phosphate + FADH2 (R00848, EC 1.1.5.3). Catalysed by glycerol-3-phosphate dehydrogenase: Gpo1 (105386637).
  Acylglycerone phosphate <=> O-Alkylglycerone phosphate. Acylglycerone phosphate + Long-chain alcohol <=> O-Alkylglycerone phosphate + Long-chain acid anion (R04311, EC 2.5.1.26). Catalysed by alkyldihydroxyacetonephosphate synthase: Agps (105380403).
  1-Alkyl-2-acetyl-sn-glycerol <=> 2-Acetyl-1-alkyl-sn-glycero-3-phosphocholine. CDP-choline + 1-Alkyl-2-acetyl-sn-glycerol <=> CMP + 2-Acetyl-1-alkyl-sn-glycero-3-phosphocholine (R04321, EC 2.7.8.2). Catalysed by choline/ethanolamine phosphotransferase: bbc.
  2-Acetyl-1-alkyl-sn-glycero-3-phosphocholine <=> 1-Organyl-2-lyso-sn-glycero-3-phosphocholine. Acetyl-CoA + 1-Organyl-2-lyso-sn-glycero-3-phosphocholine <=> CoA + 2-Acetyl-1-alkyl-sn-glycero-3-phosphocholine (R03437, EC 2.3.1.67). Catalysed by lysophosphatidylcholine acyltransferase / lyso-PAF acetyltransferase: LPCAT (105394921).
  1-Organyl-2-lyso-sn-glycero-3-phosphocholine <=> 1-Radyl-2-acyl-sn-glycero-3-phosphocholine. Acyl-CoA + 1-Organyl-2-lyso-sn-glycero-3-phosphocholine <=> CoA + 1-Radyl-2-acyl-sn-glycero-3-phosphocholine (R03438, EC 2.3.1.23). Catalysed by lysophosphatidylcholine acyltransferase / lyso-PAF acetyltransferase: LPCAT.
  1-Organyl-2-lyso-sn-glycero-3-phosphocholine <=> 1-Radyl-2-acyl-sn-glycero-3-phosphocholine. 1-Radyl-2-acyl-sn-glycero-3-phosphocholine + H2O <=> 1-Organyl-2-lyso-sn-glycero-3-phosphocholine + Carboxylate (R07387, EC 3.1.1.4). Catalysed by secretory phospholipase A2: GXIVsPLA2, LOC105390480, LOC105391939, LOC105394204; calcium-independent phospholipase A2: iPLA2-VIA.
  2-Acetyl-1-alkyl-sn-glycero-3-phosphocholine <=> 1-Organyl-2-lyso-sn-glycero-3-phosphocholine. 2-Acetyl-1-alkyl-sn-glycero-3-phosphocholine + H2O <=> 1-Organyl-2-lyso-sn-glycero-3-phosphocholine + Acetate (R04452, EC 3.1.1.47). Catalysed by platelet-activating factor acetylhydrolase IB subunit alpha: 105395720; platelet-activating factor acetylhydrolase IB subunit beta/gamma: Paf-AHalpha (105385898).
  1,2-Diacyl-sn-glycerol <=> Phosphatidate. ATP + 1,2-Diacyl-sn-glycerol <=> ADP + Phosphatidate (R02240, EC 2.7.1.107). Catalysed by diacylglycerol kinase (ATP): Dgk (105381300).
  N-Acetyl-D-glucosamine 6-phosphate <=> D-Glucosamine 6-phosphate. N-Acetyl-D-glucosamine 6-phosphate + H2O <=> D-Glucosamine 6-phosphate + Acetate (R02059, EC 3.5.1.25). Catalysed by N-acetylglucosamine-6-phosphate deacetylase: LOC105387602 (105387602).
  cis-4-Hydroxy-D-proline <=> 1-Pyrroline-4-hydroxy-2-carboxylate. cis-4-Hydroxy-D-proline + Oxygen <=> 1-Pyrroline-4-hydroxy-2-carboxylate + Hydrogen peroxide (R04221, EC 1.4.3.3). Catalysed by D-amino-acid oxidase: Daao2.
  3-(Methylthio)propanoate <=> 1,2-Dihydroxy-5-(methylthio)pent-1-en-3-one. 1,2-Dihydroxy-5-(methylthio)pent-1-en-3-one + Oxygen <=> 3-(Methylthio)propanoate + Formate + CO (R07363, EC 1.13.11.53). Catalysed by 1,2-dihydroxy-3-keto-5-methylthiopentene dioxygenase: 105383841, 105383842.
  Phytic acid <=> 1-Diphosinositol pentakisphosphate. ATP + Phytic acid <=> ADP + 1-Diphosinositol pentakisphosphate (R05799, EC 2.7.4.24). Catalysed by inositol-hexakisphosphate/diphosphoinositol-pentakisphosphate 1-kinase: l(1)G0196 (105385667).
  1-Diphosinositol pentakisphosphate <=> 1D-myo-Inositol 1,5-bis(diphosphate) 2,3,4,6-tetrakisphosphate. ATP + 1-Diphosinositol pentakisphosphate <=> ADP + 1D-myo-Inositol 1,5-bis(diphosphate) 2,3,4,6-tetrakisphosphate (R10548, EC 2.7.4.21). Catalysed by inositol-hexakisphosphate 5-kinase: Ip6k (105382532).
  Phytic acid <=> 5-PP-InsP5. ATP + Phytic acid <=> ADP + 5-PP-InsP5 (R09087, EC 2.7.4.21). Catalysed by inositol-hexakisphosphate 5-kinase: Ip6k.
  5-PP-InsP5 <=> 1D-myo-Inositol 1,5-bis(diphosphate) 2,3,4,6-tetrakisphosphate. ATP + 5-PP-InsP5 <=> ADP + 1D-myo-Inositol 1,5-bis(diphosphate) 2,3,4,6-tetrakisphosphate (R08964, EC 2.7.4.24). Catalysed by inositol-hexakisphosphate/diphosphoinositol-pentakisphosphate 1-kinase: l(1)G0196.
  1-Acylglycerol <=> 1,2-Diacyl-sn-glycerol. Acyl-CoA + 1-Acylglycerol <=> CoA + 1,2-Diacyl-sn-glycerol (R03755, EC 2.3.1.22). Catalysed by 2-acylglycerol O-acyltransferase 2: 105392577.
  1-Acylglycerol <=> 1,2-Diacyl-sn-glycerol. 2,3-Dehydroacyl-CoA + 1-Acylglycerol <=> CoA + 1,2-Diacyl-sn-glycerol (R03756, EC 2.3.1.22). Catalysed by 2-acylglycerol O-acyltransferase 2: 105392577.
  Globotriaosylceramide <=> Globoside. H2O + Globoside <=> N-Acetyl-D-galactosamine + Globotriaosylceramide (R05963, EC 3.2.1.52). Catalysed by hexosaminidase: 105384707, 105384717, Hexo2.
  GM2 <=> GM1. GM1 + H2O <=> GM2 + D-Galactose (R06010, EC 3.2.1.23). Catalysed by beta-galactosidase: LOC105382026.
  GM3 <=> GM2. GM2 + H2O <=> GM3 + N-Acetyl-D-galactosamine (R06004, EC 3.2.1.52). Catalysed by hexosaminidase: 105384707, 105384717, Hexo2.
  Phosphatidylethanolamine <=> Phosphatidate. Phosphatidylethanolamine + H2O <=> Ethanolamine + Phosphatidate (R02051, EC 3.1.4.4). Catalysed by phospholipase D1/2: Pld; phospholipase D3/4: LOC105392236.
  CDP-diacylglycerol <=> Phosphatidylglycerophosphate. CDP-diacylglycerol + sn-Glycerol 3-phosphate <=> CMP + Phosphatidylglycerophosphate (R01801, EC 2.7.8.5). Catalysed by CDP-diacylglycerol---glycerol-3-phosphate 3-phosphatidyltransferase: PGS1 (105386647).
  CDP-diacylglycerol + Phosphatidylglycerol <=> Cardiolipin. Phosphatidylglycerol + CDP-diacylglycerol <=> Cardiolipin + CMP (R02030, EC 2.7.8.41). Catalysed by cardiolipin synthase (CMP-forming): CLS (105398455).
  D-Glucose 6-phosphate <=> D-Glucose. ATP + D-Glucose <=> ADP + D-Glucose 6-phosphate (R00299, EC 2.7.1.1). Catalysed by hexokinase: Hex-A, LOC105397357.
  D-Glucose 6-phosphate <=> D-Glucose. D-Glucose 6-phosphate + H2O <=> D-Glucose + Orthophosphate (R00303, EC 3.1.3.9). Catalysed by glucose-6-phosphatase: G6P.
  D-Glucose 6-phosphate <=> D-Fructose 6-phosphate (R00771, EC 5.3.1.9). Catalysed by glucose-6-phosphate isomerase: Pgi.
  D-Glucose 6-phosphate <=> 1D-myo-Inositol 3-phosphate (R07324, EC 5.5.1.4). Catalysed by myo-inositol-1-phosphate synthase: Inos (105393094).
  D-Ornithine <=> 5-Amino-2-oxopentanoic acid. D-Ornithine + H2O + Oxygen <=> 5-Amino-2-oxopentanoic acid + Ammonia + Hydrogen peroxide (R02457, EC 1.4.3.3). Catalysed by D-amino-acid oxidase: Daao2.
  Lactosylceramide <=> Glucosylceramide. Lactosylceramide + H2O <=> Glucosylceramide + D-Galactose (R03355, EC 3.2.1.23). Catalysed by beta-galactosidase: LOC105382026.
  Lactosylceramide sulfate <=> Gangliotriaosylceramide-II3 sulfate. Gangliotriaosylceramide-II3 sulfate + H2O <=> Lactosylceramide sulfate + N-Acetyl-D-galactosamine (R12963, EC 3.2.1.52). Catalysed by hexosaminidase: 105384707, 105384717, Hexo2.
  Glutathione <=> Cys-Gly. Glutathione + H2O <=> Cys-Gly + L-Glutamate (R00494, EC 3.4.19.13). Catalysed by gamma-glutamyltranspeptidase / glutathione hydrolase / leukotriene-C4 hydrolase: LOC105392097 (105392097), LOC105392754 (105392754).
  Cys-Gly <=> Glycine + L-Cysteine. Cys-Gly + H2O <=> L-Cysteine + Glycine (R00899, EC 3.4.11.1, 3.4.11.2). Catalysed by leucyl aminopeptidase: LOC105398361 (105398361), Dip-B (119693279); aminopeptidase N: LOC105380001 (105380001), LOC105386096 (105386096), 105386349, LOC105386578 (105386578), LOC105386579 (105386579), Apn2 (105386580), LOC105386585 (105386585), Apn1 (105390988), 105390989; cytosol aminopeptidase: 105389585.
  Glutathione <=> (5-L-Glutamyl)-L-amino acid. Glutathione + L-Amino acid <=> Cys-Gly + (5-L-Glutamyl)-L-amino acid (R01262, EC 2.3.2.2). Catalysed by gamma-glutamyltranspeptidase / glutathione hydrolase / leukotriene-C4 hydrolase: LOC105392097, LOC105392754.
  (5-L-Glutamyl)-L-amino acid <=> 5-Oxoproline. (5-L-Glutamyl)-L-amino acid <=> 5-Oxoproline + L-Amino acid (R03749, EC 4.3.2.9). Catalysed by gamma-glutamylcyclotransferase: LOC105396775, LOC105396923, 105396942.
  Glutathione <=> R-S-Glutathione. RX + Glutathione <=> Halide + R-S-Glutathione (R03522, EC 2.5.1.18). Catalysed by glutathione S-transferase: GSTe6 (105382889), 105384035, 105384552, 105384553, 105386021, 105387805, 105388560, 105389537, 105389539, 105392138, GSTt1 (105394254), 105395132, 105395140, gfzf (105397169), 119690344; prostaglandin-H2 D-isomerase / glutathione transferase: LOC105391548 (105391548), GSTs2 (105391652).
  R-S-Glutathione <=> R-S-Cysteinylglycine. R-S-Glutathione + H2O <=> R-S-Cysteinylglycine + L-Glutamate (R03916, EC 2.3.2.2). Catalysed by gamma-glutamyltranspeptidase / glutathione hydrolase / leukotriene-C4 hydrolase: LOC105392097, LOC105392754.
  R-S-Cysteinylglycine <=> S-Substituted L-cysteine. R-S-Cysteinylglycine + H2O <=> S-Substituted L-cysteine + Glycine (R04951, EC 3.4.11.1, 3.4.11.2). Catalysed by leucyl aminopeptidase: LOC105398361, Dip-B; aminopeptidase N: LOC105380001, LOC105386096, 105386349, LOC105386578, LOC105386579, Apn2, LOC105386585, Apn1, 105390989; cytosol aminopeptidase: 105389585.
  Glutathione <=> 5-Oxoproline + Cys-Gly. Glutathione <=> Cys-Gly + 5-Oxoproline (R11861, EC 4.3.2.7). Catalysed by glutathione-specific gamma-glutamylcyclotransferase: LOC105381483 (105381483), LOC105383397 (105383397).
  Glutathione disulfide <=> Glutathione. Insulin + 2 Glutathione <=> Reduced insulin + Glutathione disulfide (R02824, EC 1.8.4.2). Catalysed by protein-disulfide reductase (glutathione): LOC105382641 (105382641).
  Glutathione disulfide <=> Glutathione. Protein dithiol + Glutathione disulfide <=> Protein disulfide + 2 Glutathione (R03915, EC 1.8.4.2). Catalysed by protein-disulfide reductase (glutathione): LOC105382641.
  Glutathione disulfide <=> Glutathione. Pyrimidodiazepine + Glutathione disulfide + H2O <=> 6-Pyruvoyltetrahydropterin + 2 Glutathione (R03984, EC 1.5.4.1). Catalysed by pyrimidodiazepine synthase: GSTo2 (105391501), GSTo3 (105393538), 105393991, 105393992, 125488545.
  Glutathione disulfide <=> Glutathione. 2 Glutathione + ROOH <=> Glutathione disulfide + H2O + ROH (R12578, EC 1.11.1.27). Catalysed by peroxiredoxin 6: Prx6a.
  Dolichyl diphosphate <=> Dolichyl phosphate. Dolichyl diphosphate + H2O <=> Dolichyl phosphate + Orthophosphate (R01004, EC 3.6.1.43). Catalysed by dolichyldiphosphatase: LOC105398468 (105398468).
  Peptide <=> L-Proline. Peptide + H2O <=> L-Proline + Peptide (R00135, EC 3.4.11.5). Catalysed by cytosol aminopeptidase: 105389585.
  L-Asparagine <=> L-Aspartate. L-Asparagine + H2O <=> L-Aspartate + Ammonia (R00485, EC 3.5.1.1). Catalysed by L-asparaginase / beta-aspartyl-peptidase: LOC105395181 (105395181).
  L-Asparagine <=> L-Aspartate. ATP + L-Aspartate + L-Glutamine + H2O <=> AMP + Diphosphate + L-Asparagine + L-Glutamate (R00578, EC 6.3.5.4). Catalysed by asparagine synthase (glutamine-hydrolysing): AsnS (105392548).
  IDP <=> IMP. IDP + H2O <=> IMP + Orthophosphate (R00961, EC 3.6.1.6). Catalysed by ectonucleoside triphosphate diphosphohydrolase 5/6: NTPase; soluble calcium-activated nucleotidase 1: 105398481.
  ITP <=> IMP. ITP + H2O <=> IMP + Diphosphate (R00720, EC 3.6.1.66). Catalysed by XTP/dITP diphosphohydrolase: 105386308.
  ITP <=> IDP. ATP + IDP <=> ADP + ITP (R00722, EC 2.7.4.6). Catalysed by nucleoside-diphosphate kinase: awd, nmdyn-D7, 105389293.
  Ethanol <=> Acetaldehyde. Ethanol + NADP+ <=> Acetaldehyde + NADPH + H+ (R00746, EC 1.1.1.2). Catalysed by alcohol dehydrogenase (NADP+): LOC105398444.
  Ethanol <=> Acetaldehyde. Ethanol + NAD+ <=> Acetaldehyde + NADH + H+ (R00754, EC 1.1.1.1). Catalysed by S-(hydroxymethyl)glutathione dehydrogenase / alcohol dehydrogenase: Fdh.
  D-Sorbitol <=> D-Fructose. D-Sorbitol + NAD+ <=> D-Fructose + NADH + H+ (R00875, EC 1.1.1.14). Catalysed by L-iditol 2-dehydrogenase: 105385613.
  P1,P4-Bis(5'-uridyl) tetraphosphate <=> UTP. P1,P4-Bis(5'-uridyl) tetraphosphate + H2O <=> UTP + UMP (R00969, EC 3.6.1.17). Catalysed by bis(5'-nucleosidyl)-tetraphosphatase: Apf.
  Dolichyl phosphate D-mannose <=> GDP-mannose + Dolichyl phosphate. GDP-mannose + Dolichyl phosphate <=> GDP + Dolichyl phosphate D-mannose (R01009, EC 2.4.1.83). Catalysed by dolichol-phosphate mannosyltransferase: Dpm1 (105391151).
  D-Ribose <=> D-Ribose 5-phosphate. ATP + D-Ribose <=> ADP + D-Ribose 5-phosphate (R01051, EC 2.7.1.15). Catalysed by ribokinase: 105387977.
  ADP-ribose <=> D-Ribose 5-phosphate. ADP-ribose + H2O <=> AMP + D-Ribose 5-phosphate (R01054, EC 3.6.1.13). Catalysed by ADP-ribose diphosphatase: 105389430.
  P1,P4-Bis(5'-guanosyl) tetraphosphate <=> GTP. P1,P4-Bis(5'-guanosyl) tetraphosphate + H2O <=> GTP + GMP (R01232, EC 3.6.1.17). Catalysed by bis(5'-nucleosidyl)-tetraphosphatase: Apf.
  2-Oxosuccinamate <=> Oxaloacetate. 2-Oxosuccinamate + H2O <=> Oxaloacetate + Ammonia (R00348, EC 3.5.1.3). Catalysed by omega-amidase: 105398390.
  Acyl-[acyl-carrier protein] <=> trans-2,3-Dehydroacyl-[acyl-carrier protein]. Acyl-[acyl-carrier protein] + NADP+ <=> trans-2,3-Dehydroacyl-[acyl-carrier protein] + NADPH + H+ (R01404, EC 1.3.1.-). Catalysed by fatty acid synthase, animal type: LOC105386886, LOC105386888, LOC105386889, LOC105386890, LOC105386891, FASN1, FASN3; mitochondrial enoyl-[acyl-carrier protein] reductase / trans-2-enoyl-CoA reductase: LOC105388157.
  D-Xylose <=> D-Xylonolactone. D-Xylose + NADP+ <=> D-Xylonolactone + NADPH + H+ (R01430, EC 1.1.1.179). Catalysed by dihydrodiol dehydrogenase / D-xylose 1-dehydrogenase (NADP): 105391648, 105396722.
  D-Xylose <=> Xylitol. Xylitol + NADP+ <=> D-Xylose + NADPH + H+ (R01431, EC 1.1.1.21). Catalysed by aldehyde reductase: LOC105389975.
  D-Xylose <=> D-Xylulose (R01432, EC 5.3.1.5). Catalysed by xylose isomerase: 105385290.
  Deoxycytidine <=> dCMP. dCMP + H2O <=> Deoxycytidine + Orthophosphate (R01664, EC 3.1.3.5, 3.1.3.89). Catalysed by 5'-nucleotidase: LOC105389703, Nt5b; 5'-deoxynucleotidase: LOC105393358.
  Deoxycytidine <=> dCMP. ATP + Deoxycytidine <=> ADP + dCMP (R01666, EC 2.7.1.145). Catalysed by deoxynucleoside kinase: 105393061, 119691472, 125488587.
  Pyridoxal <=> Pyridoxamine. Pyridoxamine + H2O + Oxygen <=> Pyridoxal + Ammonia + Hydrogen peroxide (R01710, EC 1.4.3.5). Catalysed by pyridoxamine 5'-phosphate oxidase: Pnpo.
  Pyridoxal <=> Pyridoxine. Pyridoxine + Oxygen <=> Pyridoxal + Hydrogen peroxide (R01711, EC 1.4.3.5). Catalysed by pyridoxamine 5'-phosphate oxidase: Pnpo.
  (R)-S-Lactoylglutathione <=> (R)-Lactate. (R)-S-Lactoylglutathione + H2O <=> Glutathione + (R)-Lactate (R01736, EC 3.1.2.6). Catalysed by hydroxyacylglutathione hydrolase: tzn (105385000).
  D-Sorbitol <=> alpha-D-Glucose. D-Sorbitol + NADP+ <=> alpha-D-Glucose + NADPH + H+ (R01787, EC 1.1.1.21). Catalysed by aldehyde reductase: LOC105389975.
  Sedoheptulose <=> Sedoheptulose 7-phosphate. ATP + Sedoheptulose <=> ADP + Sedoheptulose 7-phosphate (R01844, EC 2.7.1.14). Catalysed by sedoheptulokinase: 105390780.
  D-Glucosamine <=> D-Glucosamine 6-phosphate. ATP + D-Glucosamine <=> ADP + D-Glucosamine 6-phosphate (R01961, EC 2.7.1.1). Catalysed by hexokinase: Hex-A, LOC105397357.
  Imidazole-4-acetaldehyde <=> Imidazole-4-acetate. Imidazole-4-acetaldehyde + NAD+ + H2O <=> Imidazole-4-acetate + NADH + H+ (R04065, EC 1.2.1.3). Catalysed by aldehyde dehydrogenase (NAD+): 105382838, Aldh; aldehyde dehydrogenase family 7 member A1: Aldh7A1.
  5alpha-Pregnane-3,20-dione <=> Progesterone. 5alpha-Pregnane-3,20-dione + NADP+ <=> Progesterone + NADPH + H+ (R02208, EC 1.3.1.22). Catalysed by 3-oxo-5-alpha-steroid 4-dehydrogenase 3 / polyprenol reductase: LOC105381317.
  (S)-Lactaldehyde <=> Methylglyoxal. (S)-Lactaldehyde + NAD+ <=> Methylglyoxal + NADH + H+ (R10715, EC 1.1.1.6). Catalysed by glycerol dehydrogenase: 105396559.
  Arachidonate <=> Phosphatidylcholine. Phosphatidylcholine + H2O <=> 1-Acyl-sn-glycero-3-phosphocholine + Arachidonate (R01317, EC 3.1.1.4). Catalysed by secretory phospholipase A2: GXIVsPLA2, LOC105390480, LOC105391939, LOC105394204; calcium-independent phospholipase A2: iPLA2-VIA.
  Prostaglandin D2 <=> Prostaglandin H2. Prostaglandin H2 <=> Prostaglandin D2 (R02266, EC 5.3.99.2). Catalysed by prostaglandin-H2 D-isomerase / glutathione transferase: LOC105391548, GSTs2.
  Nicotinamide-beta-riboside <=> Nicotinamide. Nicotinamide-beta-riboside + Orthophosphate <=> Nicotinamide + alpha-D-Ribose 1-phosphate (R02294, EC 2.4.2.1). Catalysed by purine-nucleoside phosphorylase: 105393481.
  Nicotinamide-beta-riboside <=> Nicotinamide D-ribonucleotide. Nicotinamide D-ribonucleotide + H2O <=> Nicotinamide-beta-riboside + Orthophosphate (R02323, EC 3.1.3.5). Catalysed by 5'-nucleotidase: LOC105389703, Nt5b.
  Nicotinamide-beta-riboside <=> Nicotinamide D-ribonucleotide. ATP + Nicotinamide-beta-riboside <=> ADP + Nicotinamide D-ribonucleotide (R02324, EC 2.7.1.22). Catalysed by nicotinamide/nicotinate riboside kinase: 105392857, 105398755.
  Bilirubin <=> Bilirubin beta-diglucuronide. 2 UDP-glucuronate + Bilirubin <=> 2 UDP + Bilirubin beta-diglucuronide (R02389, EC 2.4.1.17). Catalysed by glucuronosyltransferase: 105380069, 105380880, Ugt2, 105383038, 105383040, 105383409, 105383937, 105388828, 105389450, 105389540, UGT46A2, 105391951, 105392894, 105393144, 105393312, 105393944, 105393950, UGT47A1, 119690826, 119691229, 119693312, 125489855.
  Bilirubin <=> Biliverdin. Bilirubin + NAD+ <=> Biliverdin + NADH + H+ (R02391, EC 1.3.1.24). Catalysed by biliverdin reductase / flavin reductase: 105393340.
  Bilirubin <=> Biliverdin. Bilirubin + NADP+ <=> Biliverdin + NADPH + H+ (R02393, EC 1.3.1.24). Catalysed by biliverdin reductase / flavin reductase: 105393340.
  Deoxycytidine <=> Deoxyuridine. Deoxycytidine + H2O <=> Deoxyuridine + Ammonia (R02485, EC 3.5.4.5). Catalysed by cytidine deaminase: LOC105390803.
  Deoxyuridine <=> dUMP. ATP + Deoxyuridine <=> ADP + dUMP (R02099, EC 2.7.1.145). Catalysed by deoxynucleoside kinase: 105393061, 119691472, 125488587.
  Deoxyuridine <=> dUMP. dUMP + H2O <=> Deoxyuridine + Orthophosphate (R02102, EC 3.1.3.5, 3.1.3.89). Catalysed by 5'-nucleotidase: LOC105389703, Nt5b; 5'-deoxynucleotidase: LOC105393358.
  Deoxyuridine <=> Uracil. Deoxyuridine + Orthophosphate <=> Uracil + 2-Deoxy-D-ribose 1-phosphate (R02484, EC 2.4.2.3, 2.4.2.1). Catalysed by uridine phosphorylase: LOC105386797, LOC105394482; purine-nucleoside phosphorylase: 105393481.
  Cinnamoyl-CoA <=> trans-Cinnamate. ATP + trans-Cinnamate + CoA <=> AMP + Diphosphate + Cinnamoyl-CoA (R02255, EC 6.2.1.12). Catalysed by 4-coumarate--CoA ligase: 105382381, 105383684, 105383788, 105385838, 105390057, 105393189, 105393422, 105398700, 119692698.
  (R)-Lactaldehyde <=> Methylglyoxal. (R)-Lactaldehyde + NAD+ <=> Methylglyoxal + NADH + H+ (R02527, EC 1.1.1.79). Catalysed by glyoxylate/hydroxypyruvate reductase: LOC105381750, LOC105382095, LOC105382297, LOC105385743.
  (R)-S-Lactoylglutathione <=> Methylglyoxal. (R)-S-Lactoylglutathione <=> Glutathione + Methylglyoxal (R02530, EC 4.4.1.5). Catalysed by lactoylglutathione lyase: Glo1 (105393509).
  Prostaglandin F2alpha <=> Prostaglandin E2. Prostaglandin F2alpha + NADP+ <=> Prostaglandin E2 + NADPH + H+ (R02581, EC 1.1.1.184, 1.1.1.189). Catalysed by carbonyl reductase 1: 105381161, 105382647, 105382918, 105384073, 105384527, 125490090.
  Prostaglandin E2 <=> Prostaglandin H2. Prostaglandin H2 <=> Prostaglandin E2 (R02265, EC 5.3.99.3). Catalysed by microsomal prostaglandin-E synthase 2: Su(P) (105398014); cytosolic prostaglandin-E synthase: 105386994, 105390081.
  N-Trimethyl-2-aminoethylphosphonate <=> CMP-N-trimethyl-2-aminoethylphosphonate. CTP + N-Trimethyl-2-aminoethylphosphonate <=> Diphosphate + CMP-N-trimethyl-2-aminoethylphosphonate (R02590, EC 2.7.7.15). Catalysed by choline-phosphate cytidylyltransferase: LOC119691195.
  CMP-N-trimethyl-2-aminoethylphosphonate <=> Diacylglyceryl-N-trimethyl-2-aminoethylphosphonate. CMP-N-trimethyl-2-aminoethylphosphonate + 1,2-Diacyl-sn-glycerol <=> CMP + Diacylglyceryl-N-trimethyl-2-aminoethylphosphonate (R04922, EC 2.7.8.2). Catalysed by choline/ethanolamine phosphotransferase: bbc.
  beta-D-Fructose 2,6-bisphosphate <=> beta-D-Fructose 6-phosphate. beta-D-Fructose 2,6-bisphosphate + H2O <=> beta-D-Fructose 6-phosphate + Orthophosphate (R02731, EC 3.1.3.46). Catalysed by 6-phosphofructo-2-kinase / fructose-2,6-biphosphatase 3: LOC105388169 (105388169).
  beta-D-Fructose 6-phosphate <=> alpha-D-Glucose 6-phosphate. alpha-D-Glucose 6-phosphate <=> beta-D-Fructose 6-phosphate (R02740, EC 5.3.1.9). Catalysed by glucose-6-phosphate isomerase: Pgi.
  2-Deoxy-D-ribose 1-phosphate <=> 2-Deoxy-D-ribose 5-phosphate (R02749, EC 5.4.2.7). Catalysed by phosphoglucomutase / phosphopentomutase: Pgm2a.
  2-Deoxy-D-ribose 5-phosphate <=> D-Glyceraldehyde 3-phosphate. 2-Deoxy-D-ribose 5-phosphate <=> D-Glyceraldehyde 3-phosphate + Acetaldehyde (R01066, EC 4.1.2.4). Catalysed by deoxyribose-phosphate aldolase: Dera (105384360).
  2-Deoxy-D-ribose 5-phosphate <=> Deoxyribose. 2-Deoxy-D-ribose 5-phosphate + ADP <=> Deoxyribose + ATP (R02750, EC 2.7.1.15). Catalysed by ribokinase: 105387977.
  P1,P4-Bis(5'-xanthosyl) tetraphosphate <=> XTP. P1,P4-Bis(5'-xanthosyl) tetraphosphate + H2O <=> XTP + Xanthosine 5'-phosphate (R02805, EC 3.6.1.17). Catalysed by bis(5'-nucleosidyl)-tetraphosphatase: Apf.
  XTP <=> Xanthosine 5'-phosphate. XTP + H2O <=> Xanthosine 5'-phosphate + Diphosphate (R02720, EC 3.6.1.66). Catalysed by XTP/dITP diphosphohydrolase: 105386308.
  Pantetheine <=> Pantetheine 4'-phosphate. ATP + Pantetheine <=> ADP + Pantetheine 4'-phosphate (R02971, EC 2.7.1.33). Catalysed by type II pantothenate kinase: 105387764.
  Leukotriene B4 <=> Leukotriene A4. Leukotriene A4 + H2O <=> Leukotriene B4 (R03057, EC 3.3.2.6). Catalysed by leukotriene-A4 hydrolase: LOC105387301 (105387301).
  3-Mercaptolactate <=> Mercaptopyruvate. 3-Mercaptolactate + NAD+ <=> Mercaptopyruvate + NADH + H+ (R03104, EC 1.1.1.27). Catalysed by L-lactate dehydrogenase: Ldh.
  4-Trimethylammoniobutanal <=> 4-Trimethylammoniobutanoate. 4-Trimethylammoniobutanal + NAD+ + H2O <=> 4-Trimethylammoniobutanoate + NADH + H+ (R03283, EC 1.2.1.3). Catalysed by aldehyde dehydrogenase (NAD+): 105382838, Aldh; aldehyde dehydrogenase family 7 member A1: Aldh7A1.
  4-Trimethylammoniobutanoate <=> Carnitine. 4-Trimethylammoniobutanoate + 2-Oxoglutarate + Oxygen <=> Carnitine + Succinate + CO2 (R02397, EC 1.14.11.1). Catalysed by gamma-butyrobetaine dioxygenase: 105390519.
  Procollagen 5-hydroxy-L-lysine <=> 5-(D-Galactosyloxy)-L-lysine-procollagen. UDP-alpha-D-galactose + Procollagen 5-hydroxy-L-lysine <=> UDP + 5-(D-Galactosyloxy)-L-lysine-procollagen (R03380, EC 2.4.1.50). Catalysed by collagen beta-1,O-galactosyltransferase: Cap-d3 (105382692).
  L-Hydroxylysine <=> 5-Phosphooxy-L-lysine. GTP + L-Hydroxylysine <=> GDP + 5-Phosphooxy-L-lysine (R03378, EC 2.7.1.81). Catalysed by hydroxylysine kinase: 105396488.
  1-(1-Alkenyl)-sn-glycero-3-phosphoethanolamine <=> sn-Glycero-3-phosphoethanolamine. 1-(1-Alkenyl)-sn-glycero-3-phosphoethanolamine + H2O <=> Aldehyde + sn-Glycero-3-phosphoethanolamine (R03415, EC 3.3.2.2). Catalysed by alkenylglycerophosphocholine hydrolase: LOC105388205 (105388205).
  N6,N6,N6-Trimethyl-L-lysine <=> (3S)-3-Hydroxy-N6,N6,N6-trimethyl-L-lysine. N6,N6,N6-Trimethyl-L-lysine + 2-Oxoglutarate + Oxygen <=> (3S)-3-Hydroxy-N6,N6,N6-trimethyl-L-lysine + Succinate + CO2 (R03451, EC 1.14.11.8). Catalysed by trimethyllysine dioxygenase: Tmlh (105382967).
  1D-myo-Inositol 3,4,5,6-tetrakisphosphate <=> 1D-myo-Inositol 1,3,4,5,6-pentakisphosphate. ATP + 1D-myo-Inositol 3,4,5,6-tetrakisphosphate <=> ADP + 1D-myo-Inositol 1,3,4,5,6-pentakisphosphate (R03479, EC 2.7.1.134). Catalysed by inositol-1,3,4-trisphosphate 5/6-kinase / inositol-tetrakisphosphate 1-kinase: LOC105397344.
  Phylloquinone <=> Vitamin K1 epoxide. Phylloquinone + Oxidized dithiothreitol + H2O <=> Vitamin K1 epoxide + Dithiothreitol (R03511, EC 1.17.4.4). Catalysed by vitamin-K-epoxide reductase (warfarin-sensitive): Vkor (105381639).
  Vitamin K1 epoxide <=> Phylloquinol. Gla protein + Vitamin K1 epoxide + H2O <=> Gla protein precursor + Phylloquinol + CO2 + Oxygen (R05144, EC 4.1.1.90). Catalysed by vitamin K-dependent gamma-carboxylase: 105388304.
  2-Hydroxyglutarate <=> 2-Oxoglutarate. 2-Hydroxyglutarate + FAD <=> 2-Oxoglutarate + FADH2 (R03534, EC 1.1.99.2). Catalysed by 2-hydroxyglutarate dehydrogenase: L2HGDH (105383252).
  Carbamate <=> Carbamoyl phosphate. ATP + Carbamate <=> ADP + Carbamoyl phosphate (R01395, EC 6.3.5.5). Catalysed by carbamoyl-phosphate synthase / aspartate carbamoyltransferase / dihydroorotase: rudimentary.
  Hydrogen selenide <=> Selenophosphoric acid. ATP + Hydrogen selenide + H2O <=> AMP + Selenophosphoric acid + Orthophosphate (R03595, EC 2.7.9.3). Catalysed by selenide, water dikinase: Sps1 (105387950).
  Linoleate <=> Phosphatidylcholine. Phosphatidylcholine + H2O <=> 1-Acyl-sn-glycero-3-phosphocholine + Linoleate (R07064, EC 3.1.1.4). Catalysed by secretory phospholipase A2: GXIVsPLA2, LOC105390480, LOC105391939, LOC105394204; calcium-independent phospholipase A2: iPLA2-VIA.
  Glutaminyl-tRNA <=> L-Glutamine. ATP + L-Glutamine + tRNA(Gln) <=> AMP + Diphosphate + Glutaminyl-tRNA (R03652, EC 6.1.1.18). Catalysed by glutaminyl-tRNA synthetase: GlnRS (105385230).
  L-Dopachrome <=> 5,6-Dihydroxyindole-2-carboxylate (R03673, EC 5.3.3.12). Catalysed by dopachrome tautomerase: 105382882.
  5,6-Dihydroxyindole <=> Indole-5,6-quinone. 2 5,6-Dihydroxyindole + Oxygen <=> 2 Indole-5,6-quinone + 2 H2O (R04884, EC 1.14.18.1). Catalysed by tyrosinase: PPO1.
  2-Dehydro-3-deoxy-L-fuconate <=> L-Fuconate. L-Fuconate <=> 2-Dehydro-3-deoxy-L-fuconate + H2O (R03688, EC 4.2.1.68). Catalysed by L-fuconate dehydratase: 105396743.
  Tryparedoxin <=> Tryparedoxin disulfide. 2'-Deoxyribonucleoside diphosphate + Tryparedoxin disulfide + H2O <=> Ribonucleoside diphosphate + Tryparedoxin (R08363, EC 1.17.4.1). Catalysed by ribonucleoside-diphosphate reductase subunit M1: RnrL; ribonucleoside-diphosphate reductase subunit M2: LOC105380993, RnrS, LOC125491373, LOC125491374, LOC125491375, LOC125491376, LOC125491377, LOC125491378, LOC125491379, LOC125491380, LOC125491381, LOC125491382, LOC125491383.
  Protein lysine <=> Protein N6-methyl-L-lysine. Protein lysine + S-Adenosyl-L-methionine <=> Protein N6-methyl-L-lysine + S-Adenosyl-L-homocysteine (R03875, EC 2.1.1.354, 2.1.1.357, 2.1.1.360, 2.1.1.361, 2.1.1.367). Catalysed by [histone H3]-lysine9 N-methyltransferase (ecotropic virus integration site 1 protein): 105380101; [histone H3]-lysine4 N-trimethyltransferase ASH1L: ash1 (105391614); [histone H3]-lysine4 N-trimethyltransferase MLL1: trx (105383381); [histone H3]-lysine4 N-trimethyltransferase MLL5: upSET (105392796); [histone H3]-lysine4/36 N-trimethyltransferase SMYD: Smyd3 (105380718); [histone H3]-lysine79 N-trimethyltransferase: gpp (105387142); [histone H4]-lysine20 N-methyltransferase SETD8: Set8 (105384001).
  Protein N6-methyl-L-lysine <=> Protein N6,N6-dimethyl-L-lysine. S-Adenosyl-L-methionine + Protein N6-methyl-L-lysine <=> S-Adenosyl-L-homocysteine + Protein N6,N6-dimethyl-L-lysine (R04866, EC 2.1.1.354, 2.1.1.357, 2.1.1.360). Catalysed by [histone H3]-lysine4 N-trimethyltransferase ASH1L: ash1; [histone H3]-lysine4 N-trimethyltransferase MLL1: trx; [histone H3]-lysine4 N-trimethyltransferase MLL5: upSET; [histone H3]-lysine4/36 N-trimethyltransferase SMYD: Smyd3; [histone H3]-lysine79 N-trimethyltransferase: gpp.
  Protein N6,N6-dimethyl-L-lysine <=> Protein N6,N6,N6-trimethyl-L-lysine. S-Adenosyl-L-methionine + Protein N6,N6-dimethyl-L-lysine <=> S-Adenosyl-L-homocysteine + Protein N6,N6,N6-trimethyl-L-lysine (R04867, EC 2.1.1.354, 2.1.1.360, 2.1.1.366). Catalysed by [histone H3]-lysine4 N-trimethyltransferase ASH1L: ash1; [histone H3]-lysine4 N-trimethyltransferase MLL1: trx; [histone H3]-lysine4 N-trimethyltransferase MLL5: upSET; [histone H3]-N6,N6-dimethyl-lysine9 N-methyltransferase: egg (105392435); [histone H3]-lysine4/36 N-trimethyltransferase SMYD: Smyd3; [histone H3]-lysine79 N-trimethyltransferase: gpp.
  Glutaminyl-tRNA <=> L-Glutamyl-tRNA(Gln). Glutaminyl-tRNA + L-Glutamate + Orthophosphate + ADP <=> L-Glutamyl-tRNA(Gln) + L-Glutamine + ATP + H2O (R03905, EC 6.3.5.7). Catalysed by aspartyl-tRNA(Asn)/glutamyl-tRNA(Gln) amidotransferase subunit A: GatA (105394578); aspartyl-tRNA(Asn)/glutamyl-tRNA(Gln) amidotransferase subunit B: GatB (105398105).
  3-Hydroxyisovaleryl-CoA <=> 3-Methylcrotonyl-CoA. 3-Hydroxyisovaleryl-CoA <=> 3-Methylcrotonyl-CoA + H2O (R04137, EC 4.2.1.17). Catalysed by enoyl-CoA hydratase: Echs1; enoyl-CoA hydratase / long-chain 3-hydroxyacyl-CoA dehydrogenase: Mtpalpha.
  2-Acyl-1-alkyl-sn-glycero-3-phosphate <=> 1-Alkyl-2-acylglycerol. 2-Acyl-1-alkyl-sn-glycero-3-phosphate + H2O <=> 1-Alkyl-2-acylglycerol + Orthophosphate (R04162, EC 3.1.3.4). Catalysed by phospholipid phosphatase: LOC105387945, LOC105387947, LOC119690525, LOC119690559, LOC119690564.
  Globoside <=> alpha-D-Galactosyl-(1->4)-beta-D-galactosyl-(1->4)-beta-D-glucosyl-(1<->1)-ceramide. alpha-D-Galactosyl-(1->4)-beta-D-galactosyl-(1->4)-beta-D-glucosyl-(1<->1)-ceramide + N-Acetyl-D-galactosamine <=> Globoside + H2O (R04184, EC 3.2.1.52). Catalysed by hexosaminidase: 105384707, 105384717, Hexo2.
